# Carbon metabolism - Erythrobacter litoralis DSM 8509
KEGG pathway elq01200
Organism: Erythrobacter litoralis DSM 8509 (Prokaryotes > Bacteria > Alphaproteobacteria > Erythrobacter)
The steps and any description are KEGG's general ones. This genome's genes are matched to them by orthology.
Class: Pathway map

Carbon metabolism is the most basic aspect of life. This map presents an overall view of central carbon metabolism, where the number of carbons is shown for each compound denoted by a circle, excluding a cofactor (CoA, CoM, THF, or THMPT) that is replaced by an asterisk. The map contains carbon utilization pathways of glycolysis (map00010), pentose phosphate pathway (map00030), and citrate cycle (map00020), and six known carbon fixation pathways (map00710 and map00720) as well as some pathways of methane metabolism (map00680). The six carbon fixation pathways are: (1) reductive pentose phosphate cycle (Calvin cycle) in plants and cyanobacteria that perform oxygenic photosynthesis, (2) reductive citrate cycle in photosynthetic green sulfur bacteria and some chemolithoautotrophs, (3) 3-hydroxypropionate bi-cycle in photosynthetic green nonsulfur bacteria, two variants of 4-hydroxybutyrate pathways in Crenarchaeota called (4) hydroxypropionate-hydroxybutyrate cycle and (5) dicarboxylate-hydroxybutyrate cycle, and (6) reductive acetyl-CoA pathway in methanogenic bacteria.

## Glycolysis (Embden-Meyerhof pathway), glucose => pyruvate (module M00001, complete in this genome)
Step 1: alpha-D-Glucose => alpha-D-Glucose 6-phosphate. ATP + alpha-D-Glucose <=> ADP + alpha-D-Glucose 6-phosphate (R01786, EC 2.7.1.2). Catalysed by glucokinase: Ga0102493_11382.
Step 2: alpha-D-Glucose 6-phosphate <=> D-Fructose 6-phosphate (R13199, EC 5.3.1.9). Catalysed by glucose-6-phosphate isomerase: Ga0102493_112769.
Step 3: D-Fructose 6-phosphate => D-Fructose 1,6-bisphosphate. ATP + D-Fructose 6-phosphate <=> ADP + D-Fructose 1,6-bisphosphate (R00756, EC 2.7.1.11). Catalysed by 6-phosphofructokinase 2: Ga0102493_11160.
Step 4: D-Fructose 1,6-bisphosphate <=> Glycerone phosphate + D-Glyceraldehyde 3-phosphate (R01068, EC 4.1.2.13). Catalysed by fructose-bisphosphate aldolase, class I: Ga0102493_112702.
Step 5: Glycerone phosphate <=> D-Glyceraldehyde 3-phosphate. D-Glyceraldehyde 3-phosphate <=> Glycerone phosphate (R01015, EC 5.3.1.1). Catalysed by triosephosphate isomerase (TIM): Ga0102493_112455.
Step 6: D-Glyceraldehyde 3-phosphate <=> 3-Phospho-D-glyceroyl phosphate. D-Glyceraldehyde 3-phosphate + Orthophosphate + NAD+ <=> 3-Phospho-D-glyceroyl phosphate + NADH + H+ (R01061, EC 1.2.1.12). Catalysed by glyceraldehyde 3-phosphate dehydrogenase (phosphorylating): Ga0102493_112707.
Step 7: 3-Phospho-D-glyceroyl phosphate <=> 3-Phospho-D-glycerate. ATP + 3-Phospho-D-glycerate <=> ADP + 3-Phospho-D-glyceroyl phosphate (R01512, EC 2.7.2.3). Catalysed by phosphoglycerate kinase: Ga0102493_112706.
Step 8: 3-Phospho-D-glycerate <=> 2-Phospho-D-glycerate. 2-Phospho-D-glycerate <=> 3-Phospho-D-glycerate (R01518, EC 5.4.2.11). Catalysed by 2,3-bisphosphoglycerate-dependent phosphoglycerate mutase: Ga0102493_111054.
Step 9: 2-Phospho-D-glycerate <=> Phosphoenolpyruvate. 2-Phospho-D-glycerate <=> Phosphoenolpyruvate + H2O (R00658, EC 4.2.1.11). Catalysed by enolase 1/2/3: Ga0102493_112603.
Step 10: Phosphoenolpyruvate => Pyruvate. ATP + Pyruvate <=> ADP + Phosphoenolpyruvate (R00200, EC 2.7.1.40). Catalysed by pyruvate kinase: Ga0102493_111303.

## Citrate cycle (TCA cycle, Krebs cycle) (module M00009, complete in this genome)
Step 1: Acetyl-CoA + Oxaloacetate <=> Citrate. Citrate + CoA <=> Acetyl-CoA + H2O + Oxaloacetate (R00351, EC 2.3.3.1). Catalysed by citrate synthase: Ga0102493_112439.
Step 2: Citrate => Isocitrate. Citrate <=> cis-Aconitate + H2O (R01325, EC 4.2.1.3). Catalysed by aconitate hydratase A / 2-methylisocitrate dehydratase: Ga0102493_111489. Then: Isocitrate <=> cis-Aconitate + H2O (R01900, EC 4.2.1.3). Catalysed by aconitate hydratase A / 2-methylisocitrate dehydratase: Ga0102493_111489. Alternatively: Citrate <=> Isocitrate (R01324, EC 4.2.1.3). Catalysed by aconitate hydratase A / 2-methylisocitrate dehydratase: Ga0102493_111489.
Step 3: Isocitrate => 2-Oxoglutarate. Isocitrate + NADP+ <=> Oxalosuccinate + NADPH + H+ (R01899, EC 1.1.1.42). Catalysed by isocitrate dehydrogenase: Ga0102493_112222. Then: Oxalosuccinate <=> 2-Oxoglutarate + CO2 (R00268, EC 1.1.1.42). Catalysed by isocitrate dehydrogenase: Ga0102493_112222. Alternatively: Isocitrate + NADP+ <=> 2-Oxoglutarate + CO2 + NADPH + H+ (R00267, EC 1.1.1.42). Catalysed by isocitrate dehydrogenase: Ga0102493_112222.
Step 4: 2-Oxoglutarate + Enzyme N6-(lipoyl)lysine => [Dihydrolipoyllysine-residue succinyltransferase] S-succinyldihydrolipoyllysine. 2-Oxoglutarate + Thiamin diphosphate <=> 3-Carboxy-1-hydroxypropyl-ThPP + CO2 (R00621, EC 1.2.4.2). Catalysed by 2-oxoglutarate dehydrogenase E1 component: Ga0102493_112184. Then: 3-Carboxy-1-hydroxypropyl-ThPP + Enzyme N6-(lipoyl)lysine <=> [Dihydrolipoyllysine-residue succinyltransferase] S-succinyldihydrolipoyllysine + Thiamin diphosphate (R03316, EC 1.2.4.2). Catalysed by 2-oxoglutarate dehydrogenase E1 component: Ga0102493_112184. Alternatively: 2-Oxoglutarate + Enzyme N6-(lipoyl)lysine <=> [Dihydrolipoyllysine-residue succinyltransferase] S-succinyldihydrolipoyllysine + CO2 (R01700, EC 1.2.4.2). Catalysed by 2-oxoglutarate dehydrogenase E1 component: Ga0102493_112184.
Step 5: [Dihydrolipoyllysine-residue succinyltransferase] S-succinyldihydrolipoyllysine => Succinyl-CoA + Enzyme N6-(dihydrolipoyl)lysine. Succinyl-CoA + Enzyme N6-(dihydrolipoyl)lysine <=> CoA + [Dihydrolipoyllysine-residue succinyltransferase] S-succinyldihydrolipoyllysine (R02570, EC 2.3.1.61). Catalysed by 2-oxoglutarate dehydrogenase E2 component (dihydrolipoamide succinyltransferase): Ga0102493_112183.
Step 6: Enzyme N6-(dihydrolipoyl)lysine => Enzyme N6-(lipoyl)lysine. Enzyme N6-(dihydrolipoyl)lysine + NAD+ <=> Enzyme N6-(lipoyl)lysine + NADH + H+ (R07618, EC 1.8.1.4). Catalysed by dihydrolipoyl dehydrogenase: Ga0102493_112181, Ga0102493_112514.
Step 7: Succinyl-CoA <=> Succinate. ATP + Succinate + CoA <=> ADP + Orthophosphate + Succinyl-CoA (R00405, EC 6.2.1.5). Catalysed by succinyl-CoA synthetase alpha subunit: Ga0102493_112185; succinyl-CoA synthetase beta subunit: Ga0102493_111042.
Step 8: Succinate <=> Fumarate. Quinone + Succinate <=> Hydroquinone + Fumarate (R02164, EC 1.3.5.1). Catalysed by succinate dehydrogenase flavoprotein subunit: Ga0102493_112327; succinate dehydrogenase iron-sulfur subunit: Ga0102493_112392; succinate dehydrogenase cytochrome b subunit: Ga0102493_112325; succinate dehydrogenase membrane anchor subunit: Ga0102493_112326.
Step 9: Fumarate <=> (S)-Malate. (S)-Malate <=> Fumarate + H2O (R01082, EC 4.2.1.2). Catalysed by fumarate hydratase, class II: Ga0102493_11918.
Step 10: (S)-Malate <=> Oxaloacetate. (S)-Malate + NAD+ <=> Oxaloacetate + NADH + H+ (R00342, EC 1.1.1.37). Catalysed by malate dehydrogenase: mdh (Ga0102493_112187).

## Pentose phosphate pathway, non-oxidative phase, fructose-6P => ribose-5P (module M00007, complete in this genome)
Step 1: D-Fructose 6-phosphate + D-Glyceraldehyde 3-phosphate <=> D-Erythrose 4-phosphate + D-Xylulose 5-phosphate (R01067, EC 2.2.1.1). Catalysed by transketolase: Ga0102493_112708.
Step 2: D-Erythrose 4-phosphate + D-Fructose 6-phosphate <=> Sedoheptulose 7-phosphate + D-Glyceraldehyde 3-phosphate. Sedoheptulose 7-phosphate + D-Glyceraldehyde 3-phosphate <=> D-Erythrose 4-phosphate + D-Fructose 6-phosphate (R08575, EC 2.2.1.2). Catalysed by transaldolase: Ga0102493_112040.
Step 3: Sedoheptulose 7-phosphate + D-Glyceraldehyde 3-phosphate <=> D-Ribose 5-phosphate + D-Xylulose 5-phosphate (R01641, EC 2.2.1.1). Catalysed by transketolase: Ga0102493_112708.
Step 4: D-Xylulose 5-phosphate <=> D-Ribulose 5-phosphate. D-Ribulose 5-phosphate <=> D-Xylulose 5-phosphate (R01529, EC 5.1.3.1). Catalysed by ribulose-phosphate 3-epimerase: Ga0102493_11849.
Step 5: D-Ribulose 5-phosphate <=> D-Ribose 5-phosphate. D-Ribose 5-phosphate <=> D-Ribulose 5-phosphate (R01056, EC 5.3.1.6). Catalysed by ribose 5-phosphate isomerase B: Ga0102493_112621.

## Glyoxylate cycle (module M00012, complete in this genome)
Step 1: Acetyl-CoA + Oxaloacetate <=> Citrate. Reaction R00351 (Ga0102493_112439), as in step 1 of module M00009.
Step 2: Citrate => cis-Aconitate. Reaction R01325 (Ga0102493_111489), as in step 2 of module M00009.
Step 3: cis-Aconitate => Isocitrate. Reaction R01900 (Ga0102493_111489), as in step 2 of module M00009.
Step 4: Isocitrate => Glyoxylate. Isocitrate <=> Succinate + Glyoxylate (R00479, EC 4.1.3.1). Catalysed by isocitrate/methylisocitrate lyase: Ga0102493_112689.
Step 5: Acetyl-CoA + Glyoxylate <=> (S)-Malate. (S)-Malate + CoA <=> Acetyl-CoA + H2O + Glyoxylate (R00472, EC 2.3.3.9). Catalysed by malate synthase: Ga0102493_111993.
Step 6: (S)-Malate <=> Oxaloacetate. Reaction R00342 (mdh), as in step 10 of module M00009.

## Entner-Doudoroff pathway, glucose-6P => glyceraldehyde-3P + pyruvate (module M00008, complete in this genome)
Step 1: beta-D-Glucose 6-phosphate => D-Glucono-1,5-lactone 6-phosphate. beta-D-Glucose 6-phosphate + NADP+ <=> D-Glucono-1,5-lactone 6-phosphate + NADPH + H+ (R02736, EC 1.1.1.363, 1.1.1.49). Catalysed by glucose-6-phosphate 1-dehydrogenase: Ga0102493_11380.
Step 2: D-Glucono-1,5-lactone 6-phosphate => 6-Phospho-D-gluconate. D-Glucono-1,5-lactone 6-phosphate + H2O <=> 6-Phospho-D-gluconate (R02035, EC 3.1.1.31). Catalysed by 6-phosphogluconolactonase: Ga0102493_111654.
Step 3: 6-Phospho-D-gluconate => 2-Dehydro-3-deoxy-6-phospho-D-gluconate. 6-Phospho-D-gluconate <=> 2-Dehydro-3-deoxy-6-phospho-D-gluconate + H2O (R02036, EC 4.2.1.12). Catalysed by phosphogluconate dehydratase: Ga0102493_11381.
Step 4: 2-Dehydro-3-deoxy-6-phospho-D-gluconate <=> D-Glyceraldehyde 3-phosphate + Pyruvate (R05605, EC 4.1.2.14). Catalysed by 2-dehydro-3-deoxyphosphogluconate aldolase / (4S)-4-hydroxy-2-oxoglutarate aldolase: Ga0102493_111803.

## Glycine cleavage system (module M00621, complete in this genome)
Step 1: Glycine + Lipoylprotein <=> [Protein]-S8-aminomethyldihydrolipoyllysine + CO2 (R03425, EC 1.4.4.2). Catalysed by glycine cleavage system P protein (glycine dehydrogenase) subunit 1: Ga0102493_111615; glycine cleavage system P protein (glycine dehydrogenase) subunit 2: Ga0102493_111616.
Step 2: [Protein]-S8-aminomethyldihydrolipoyllysine + Tetrahydrofolate <=> Dihydrolipoylprotein + 5,10-Methylenetetrahydrofolate + Ammonia (R04125, EC 2.1.2.10). Catalysed by glycine cleavage system T protein (aminomethyltransferase): Ga0102493_111613.
Step 3: Dihydrolipoylprotein => Lipoylprotein. Dihydrolipoylprotein + NAD+ <=> Lipoylprotein + NADH + H+ (R03815, EC 1.8.1.4). Catalysed by dihydrolipoyl dehydrogenase: Ga0102493_112181, Ga0102493_112514.
Step 4: From the substrate of step 2: Glycine + Tetrahydrofolate => Ammonia + 5,10-Methylenetetrahydrofolate. Glycine + Tetrahydrofolate + NAD+ <=> 5,10-Methylenetetrahydrofolate + Ammonia + CO2 + NADH + H+ (R01221, EC 1.4.1.27). Catalysed by glycine cleavage system P protein (glycine dehydrogenase) subunit 1: Ga0102493_111615; glycine cleavage system P protein (glycine dehydrogenase) subunit 2: Ga0102493_111616; dihydrolipoyl dehydrogenase: Ga0102493_112181, Ga0102493_112514; glycine cleavage system T protein (aminomethyltransferase): Ga0102493_111613; glycine cleavage system H protein: Ga0102493_111614.

## Serine biosynthesis, glycerate-3P => serine (module M00020, complete in this genome)
Step 1: 3-Phospho-D-glycerate => 3-Phosphonooxypyruvate. 3-Phospho-D-glycerate + NAD+ <=> 3-Phosphonooxypyruvate + NADH + H+ (R01513, EC 1.1.1.95). Catalysed by D-3-phosphoglycerate dehydrogenase / 2-oxoglutarate reductase: Ga0102493_11130.
Step 2: 3-Phosphonooxypyruvate => O-Phospho-L-serine. O-Phospho-L-serine + 2-Oxoglutarate <=> 3-Phosphonooxypyruvate + L-Glutamate (R04173, EC 2.6.1.52). Catalysed by phosphoserine aminotransferase: Ga0102493_11131.
Step 3: O-Phospho-L-serine => L-Serine. O-Phospho-L-serine + H2O <=> L-Serine + Orthophosphate (R00582, EC 3.1.3.3). Catalysed by phosphoserine phosphatase: Ga0102493_112648.

## Propanoyl-CoA metabolism, propanoyl-CoA => succinyl-CoA (module M00741, complete in this genome)
Step 1: Propanoyl-CoA => (S)-Methylmalonyl-CoA. ATP + Propanoyl-CoA + HCO3- <=> ADP + Orthophosphate + (S)-Methylmalonyl-CoA (R01859, EC 6.4.1.3). Catalysed by propionyl-CoA carboxylase alpha subunit: Ga0102493_112755; propionyl-CoA carboxylase beta subunit: Ga0102493_112763.
Step 2: (S)-Methylmalonyl-CoA => (R)-Methylmalonyl-CoA. (R)-Methylmalonyl-CoA <=> (S)-Methylmalonyl-CoA (R02765, EC 5.1.99.1). Catalysed by methylmalonyl-CoA/ethylmalonyl-CoA epimerase: Ga0102493_112761.
Step 3: (R)-Methylmalonyl-CoA <=> Succinyl-CoA (R00833, EC 5.4.99.2). Catalysed by methylmalonyl-CoA mutase: Ga0102493_112759.

## Cysteine biosynthesis, serine => cysteine (module M00021, complete in this genome)
Step 1: L-Serine => O-Acetyl-L-serine. L-Serine + Acetyl-CoA <=> O-Acetyl-L-serine + CoA (R00586, EC 2.3.1.30). Catalysed by serine O-acetyltransferase: Ga0102493_112009.
Step 2: O-Acetyl-L-serine + Hydrogen sulfide => L-Cysteine. O-Acetyl-L-serine + Hydrogen sulfide <=> L-Cysteine + Acetate (R00897, EC 2.5.1.47). Catalysed by cysteine synthase: Ga0102493_11207, Ga0102493_112564.

## CAM (Crassulacean acid metabolism), light (module M00169, complete in this genome)
Step 1: (S)-Malate <=> Pyruvate + CO2. (S)-Malate + NADP+ <=> Pyruvate + CO2 + NADPH + H+ (R00216, EC 1.1.1.40). Catalysed by malate dehydrogenase (oxaloacetate-decarboxylating)(NADP+): Ga0102493_111218.
Step 2: Pyruvate => Phosphoenolpyruvate. ATP + Pyruvate + Orthophosphate <=> AMP + Phosphoenolpyruvate + Diphosphate (R00206, EC 2.7.9.1). Catalysed by pyruvate, orthophosphate dikinase: Ga0102493_112574.

## 3-Hydroxypropionate bi-cycle (module M00376, partly present)
Step 1: Acetyl-CoA => Malonyl-CoA. ATP + Acetyl-CoA + HCO3- <=> ADP + Orthophosphate + Malonyl-CoA (R00742, EC 6.4.1.2). Catalysed by acetyl-CoA carboxylase, biotin carboxylase subunit: Ga0102493_112970; acetyl-CoA carboxylase carboxyl transferase subunit alpha: Ga0102493_112747; acetyl-CoA carboxylase carboxyl transferase subunit beta: Ga0102493_112239; acetyl-CoA carboxylase biotin carboxyl carrier protein: Ga0102493_112969.
Step 2: Malonyl-CoA => 3-Oxopropanoate. 3-Oxopropanoate + CoA + NADP+ <=> Malonyl-CoA + NADPH + H+ (R00740, EC 1.2.1.75). Catalysed by malonyl-CoA reductase / 3-hydroxypropionate dehydrogenase (NADP+): Ga0102493_111748.
Step 3: 3-Oxopropanoate => 3-Hydroxypropanoate. 3-Hydroxypropanoate + NADP+ <=> 3-Oxopropanoate + NADPH + H+ (R09289, EC 1.1.1.298). Catalysed by malonyl-CoA reductase / 3-hydroxypropionate dehydrogenase (NADP+): Ga0102493_111748.
Step 4: 3-Hydroxypropanoate => 3-Hydroxypropionyl-CoA. 3-Hydroxypropionyl-CoA + Diphosphate + AMP <=> 3-Hydroxypropanoate + CoA + ATP (R09286, EC 6.2.1.36). Catalysed by acrylyl-CoA reductase (NADPH) / 3-hydroxypropionyl-CoA dehydratase / 3-hydroxypropionyl-CoA synthetase: Ga0102493_111749.
Step 5: 3-Hydroxypropionyl-CoA => Propenoyl-CoA. 3-Hydroxypropionyl-CoA <=> Propenoyl-CoA + H2O (R03045, EC 4.2.1.116). Catalysed by acrylyl-CoA reductase (NADPH) / 3-hydroxypropionyl-CoA dehydratase / 3-hydroxypropionyl-CoA synthetase: Ga0102493_111749.
Step 6: Propenoyl-CoA => Propanoyl-CoA. Propanoyl-CoA + NADP+ <=> Propenoyl-CoA + NADPH + H+ (R00919, EC 1.3.1.84). Catalysed by acrylyl-CoA reductase (NADPH) / 3-hydroxypropionyl-CoA dehydratase / 3-hydroxypropionyl-CoA synthetase: Ga0102493_111749.
Step 7: Propanoyl-CoA => (S)-Methylmalonyl-CoA. Reaction R01859 (Ga0102493_112755, Ga0102493_112763), as in step 1 of module M00741.
Step 8: (S)-Methylmalonyl-CoA => (R)-Methylmalonyl-CoA. Reaction R02765 (Ga0102493_112761), as in step 2 of module M00741.
Step 9: (R)-Methylmalonyl-CoA => Succinyl-CoA. Reaction R00833 (Ga0102493_112759), as in step 3 of module M00741.
Step 10: Succinyl-CoA <=> Succinate. Reaction R00406. No gene is listed for this step.
Step 11: Succinate <=> Fumarate. Reaction R02164 (Ga0102493_112327, Ga0102493_112392, Ga0102493_112325, Ga0102493_112326), as in step 8 of module M00009.
Step 12: Fumarate <=> (S)-Malate. Reaction R01082 (Ga0102493_11918), as in step 9 of module M00009.
Step 13: (S)-Malate <=> L-Malyl-CoA. Reaction R00406. No gene is listed for this step.
Step 14: L-Malyl-CoA <=> Acetyl-CoA + Glyoxylate. Reaction R00473. No gene is listed for this step.
Step 15: From the product of step 6: Propanoyl-CoA <=> L-erythro-3-Methylmalyl-CoA. Reaction R00934. No gene is listed for this step.
Step 16: L-erythro-3-Methylmalyl-CoA <=> 2-Methylfumaryl-CoA. Reaction R05076. No gene is listed for this step.
Step 17: 2-Methylfumaryl-CoA <=> 3-Methylfumaryl-CoA (R09283, EC 5.4.1.3). Catalysed by 2-methylfumaryl-CoA isomerase: Ga0102493_11760.
Step 18: 3-Methylfumaryl-CoA => (3S)-Citramalyl-CoA. 3-Methylfumaryl-CoA + H2O <=> (3S)-Citramalyl-CoA (R09282, EC 4.2.1.153). Catalysed by 3-methylfumaryl-CoA hydratase: Ga0102493_11762.
Step 19: (3S)-Citramalyl-CoA => Acetyl-CoA + Pyruvate. Reaction R00237. No gene is listed for this step.

## Reductive pentose phosphate cycle (Calvin cycle) (module M00165, partly present)
Step 1: CO2 + D-Ribulose 1,5-bisphosphate => 3-Phospho-D-glycerate. Reaction R00024. No gene is listed for this step.
Step 2: 3-Phospho-D-glycerate <=> 3-Phospho-D-glyceroyl phosphate. Reaction R01512 (Ga0102493_112706), as in step 7 of module M00001.
Step 3: 3-Phospho-D-glyceroyl phosphate <=> D-Glyceraldehyde 3-phosphate. Reaction R01061 (Ga0102493_112707), as in step 6 of module M00001.
Step 4: D-Glyceraldehyde 3-phosphate <=> Glycerone phosphate. Reaction R01015 (Ga0102493_112455), as in step 5 of module M00001.
Step 5: D-Glyceraldehyde 3-phosphate + Glycerone phosphate <=> D-Fructose 1,6-bisphosphate. Reaction R01068 (Ga0102493_112702), as in step 4 of module M00001.
Step 6: D-Fructose 1,6-bisphosphate => D-Fructose 6-phosphate. D-Fructose 1,6-bisphosphate + H2O <=> D-Fructose 6-phosphate + Orthophosphate (R00762, EC 3.1.3.11). Catalysed by fructose-1,6-bisphosphatase II / sedoheptulose-1,7-bisphosphatase: Ga0102493_111158.
Step 7: D-Fructose 6-phosphate + D-Glyceraldehyde 3-phosphate <=> D-Erythrose 4-phosphate + D-Xylulose 5-phosphate. Reaction R01067 (Ga0102493_112708), as in step 1 of module M00007.
Step 8: D-Erythrose 4-phosphate + Glycerone phosphate => Sedoheptulose 1,7-bisphosphate. Sedoheptulose 1,7-bisphosphate <=> Glycerone phosphate + D-Erythrose 4-phosphate (R01829, EC 4.1.2.13). Catalysed by fructose-bisphosphate aldolase, class I: Ga0102493_112702.
Step 9: From the product of step 7: D-Erythrose 4-phosphate + D-Fructose 6-phosphate <=> Sedoheptulose 7-phosphate + D-Glyceraldehyde 3-phosphate. Reaction R08575 (Ga0102493_112040), as in step 2 of module M00007.
Step 10: From the product of step 8: Sedoheptulose 1,7-bisphosphate => Sedoheptulose 7-phosphate. Sedoheptulose 1,7-bisphosphate + H2O <=> Sedoheptulose 7-phosphate + Orthophosphate (R01845, EC 3.1.3.11, 3.1.3.37). Catalysed by fructose-1,6-bisphosphatase II / sedoheptulose-1,7-bisphosphatase: Ga0102493_111158.
Step 11: Sedoheptulose 7-phosphate + D-Glyceraldehyde 3-phosphate <=> D-Ribose 5-phosphate + D-Xylulose 5-phosphate. Reaction R01641 (Ga0102493_112708), as in step 3 of module M00007.
Step 12: D-Ribose 5-phosphate <=> D-Ribulose 5-phosphate. Reaction R01056 (Ga0102493_112621), as in step 5 of module M00007.
Step 13: From the product of step 11: D-Xylulose 5-phosphate <=> D-Ribulose 5-phosphate. Reaction R01529 (Ga0102493_11849), as in step 4 of module M00007.
Step 14: D-Ribulose 5-phosphate => D-Ribulose 1,5-bisphosphate. Reaction R01523. No gene is listed for this step.

## Ethylmalonyl pathway (module M00373, partly present)
Step 1: Acetyl-CoA <=> Acetoacetyl-CoA. 2 Acetyl-CoA <=> CoA + Acetoacetyl-CoA (R00238, EC 2.3.1.16, 2.3.1.9). Catalysed by acetyl-CoA C-acetyltransferase: Ga0102493_112408, Ga0102493_11259, Ga0102493_112840, Ga0102493_11478, Ga0102493_11479, Ga0102493_11761, Ga0102493_11774.
Step 2: Acetoacetyl-CoA <=> (R)-3-Hydroxybutanoyl-CoA. (R)-3-Hydroxybutanoyl-CoA + NADP+ <=> Acetoacetyl-CoA + NADPH + H+ (R01977, EC 1.1.1.36). Catalysed by acetoacetyl-CoA reductase: Ga0102493_11797.
Step 3: (R)-3-Hydroxybutanoyl-CoA <=> Crotonoyl-CoA. Reaction R03027. No gene is listed for this step.
Step 4: Crotonoyl-CoA => (2S)-Ethylmalonyl-CoA. Reaction R09291. No gene is listed for this step.
Step 5: (2S)-Ethylmalonyl-CoA <=> (2R)-Ethylmalonyl-CoA (R09979, EC 5.1.99.1). Catalysed by methylmalonyl-CoA/ethylmalonyl-CoA epimerase: Ga0102493_112761.
Step 6: (2R)-Ethylmalonyl-CoA => (2S)-Methylsuccinyl-CoA. Reaction R09292. No gene is listed for this step.
Step 7: (2S)-Methylsuccinyl-CoA => 2-Methylfumaryl-CoA. (2S)-Methylsuccinyl-CoA + Electron-transferring flavoprotein <=> 2-Methylfumaryl-CoA + Reduced electron-transferring flavoprotein (R09293, EC 1.3.8.12). Catalysed by (2S)-methylsuccinyl-CoA dehydrogenase: Ga0102493_112805.
Step 8: 2-Methylfumaryl-CoA <=> L-erythro-3-Methylmalyl-CoA. Reaction R05076. No gene is listed for this step.
Step 9: L-erythro-3-Methylmalyl-CoA <=> Propanoyl-CoA + Glyoxylate. Reaction R00934. No gene is listed for this step.
Step 10: Glyoxylate <=> L-Malyl-CoA. Reaction R00473. No gene is listed for this step.
Step 11: L-Malyl-CoA => (S)-Malate. Reaction R10612. No gene is listed for this step.
Step 12: From the product of step 9: Propanoyl-CoA => (S)-Methylmalonyl-CoA. Reaction R01859 (Ga0102493_112755, Ga0102493_112763), as in step 1 of module M00741.
Step 13: (S)-Methylmalonyl-CoA => (R)-Methylmalonyl-CoA. Reaction R02765 (Ga0102493_112761), as in step 2 of module M00741.
Step 14: (R)-Methylmalonyl-CoA => Succinyl-CoA. Reaction R00833 (Ga0102493_112759), as in step 3 of module M00741.

## C4-dicarboxylic acid cycle, phosphoenolpyruvate carboxykinase type (module M00170, partly present)
Step 1: Phosphoenolpyruvate => Oxaloacetate. Orthophosphate + Oxaloacetate <=> H2O + Phosphoenolpyruvate + CO2 (R00345, EC 4.1.1.31). Catalysed by phosphoenolpyruvate carboxylase: Ga0102493_112825.
Step 2: Oxaloacetate <=> L-Aspartate. Reaction R00355. No gene is listed for this step.
Step 3: L-Aspartate <=> Oxaloacetate. Reaction R00355. No gene is listed for this step.
Step 4: Oxaloacetate => Phosphoenolpyruvate. ATP + Oxaloacetate <=> ADP + Phosphoenolpyruvate + CO2 (R00341, EC 4.1.1.49). Catalysed by phosphoenolpyruvate carboxykinase (ATP): Ga0102493_1185.

## Further reactions
* Glycine => L-Serine. 5,10-Methylenetetrahydrofolate + Glycine + H2O <=> Tetrahydrofolate + L-Serine (R00945, EC 2.1.2.1). Catalysed by glycine hydroxymethyltransferase: Ga0102493_112622.
* beta-D-Glucose 6-phosphate => D-Glucono-1,5-lactone 6-phosphate. beta-D-Glucose 6-phosphate + NAD+ <=> D-Glucono-1,5-lactone 6-phosphate + NADH + H+ (R10907, EC 1.1.1.363). Catalysed by glucose-6-phosphate 1-dehydrogenase: Ga0102493_11380.
* Acetate => Acetyl-CoA. ATP + Acetate + CoA <=> AMP + Diphosphate + Acetyl-CoA (R00235, EC 6.2.1.1). Catalysed by acetyl-CoA synthetase: Ga0102493_111799.
* 10-Formyltetrahydrofolate => 5,10-Methenyltetrahydrofolate. 5,10-Methenyltetrahydrofolate + H2O <=> 10-Formyltetrahydrofolate + H+ (R01655, EC 3.5.4.9). Catalysed by methylenetetrahydrofolate dehydrogenase (NADP+) / methenyltetrahydrofolate cyclohydrolase: Ga0102493_11674.
* 5,10-Methenyltetrahydrofolate => 5,10-Methylenetetrahydrofolate. 5,10-Methylenetetrahydrofolate + NADP+ <=> 5,10-Methenyltetrahydrofolate + NADPH (R01220, EC 1.5.1.5). Catalysed by methylenetetrahydrofolate dehydrogenase (NADP+) / methenyltetrahydrofolate cyclohydrolase: Ga0102493_11674.
* 5,10-Methylenetetrahydrofolate => 5-Methyltetrahydrofolate. 5-Methyltetrahydrofolate + NAD+ <=> 5,10-Methylenetetrahydrofolate + NADH + H+ (R07168, EC 1.5.1.54). Catalysed by methylenetetrahydrofolate reductase (NADH): Ga0102493_111609.
* 3-Oxopropanoate => Acetyl-CoA. 3-Oxopropanoate + CoA + NAD+ <=> Acetyl-CoA + CO2 + NADH + H+ (R00705, EC 1.2.1.18, 1.2.1.27). Catalysed by malonate-semialdehyde dehydrogenase (acetylating) / methylmalonate-semialdehyde dehydrogenase: Ga0102493_111628.
* 3-Oxopropanoate => Acetyl-CoA. 3-Oxopropanoate + CoA + NADP+ <=> Acetyl-CoA + CO2 + NADPH + H+ (R00706, EC 1.2.1.18). Catalysed by malonate-semialdehyde dehydrogenase (acetylating) / methylmalonate-semialdehyde dehydrogenase: Ga0102493_111628.
* D-Ribose 5-phosphate <=> 5-Phospho-alpha-D-ribose 1-diphosphate. ATP + D-Ribose 5-phosphate <=> AMP + 5-Phospho-alpha-D-ribose 1-diphosphate (R01049, EC 2.7.6.1). Catalysed by ribose-phosphate pyrophosphokinase: Ga0102493_111161.
* L-threo-3-Methylaspartate => Mesaconate. L-threo-3-Methylaspartate <=> Mesaconate + Ammonia (R03696, EC 4.3.1.2). Catalysed by methylaspartate ammonia-lyase: Ga0102493_112996.
* (Z)-But-2-ene-1,2,3-tricarboxylate <=> (2S,3R)-3-Hydroxybutane-1,2,3-tricarboxylate. (2S,3R)-3-Hydroxybutane-1,2,3-tricarboxylate <=> (Z)-But-2-ene-1,2,3-tricarboxylate + H2O (R04425, EC 4.2.1.99). Catalysed by aconitate hydratase A / 2-methylisocitrate dehydratase: Ga0102493_111489.
* Pyruvate => Acetyl-CoA. Pyruvate + CoA + NAD+ <=> Acetyl-CoA + CO2 + NADH + H+ (R00209, EC 1.2.1.104). Catalysed by pyruvate dehydrogenase E1 component subunit alpha: Ga0102493_112479; pyruvate dehydrogenase E1 component subunit beta: Ga0102493_112480; pyruvate dehydrogenase E1 component: Ga0102493_112474; dihydrolipoyl dehydrogenase: Ga0102493_112181, Ga0102493_112514; pyruvate dehydrogenase E2 component (dihydrolipoyllysine-residue acetyltransferase): Ga0102493_111515, Ga0102493_112516.
* (S)-3-Hydroxybutanoyl-CoA <=> Acetoacetyl-CoA. (S)-3-Hydroxybutanoyl-CoA + NADP+ <=> Acetoacetyl-CoA + NADPH + H+ (R01976, EC 1.1.1.157). Catalysed by 3-hydroxybutyryl-CoA dehydrogenase: Ga0102493_111214.
* 2-Oxoglutarate => Succinyl-CoA. 2-Oxoglutarate + CoA + NAD+ <=> Succinyl-CoA + CO2 + NADH + H+ (R08549, EC 1.2.1.105). Catalysed by 2-oxoglutarate dehydrogenase E1 component: Ga0102493_112184; dihydrolipoyl dehydrogenase: Ga0102493_112181, Ga0102493_112514; 2-oxoglutarate dehydrogenase E2 component (dihydrolipoamide succinyltransferase): Ga0102493_112183.
* alpha-D-Glucose 6-phosphate <=> beta-D-Fructose 6-phosphate (R02740, EC 5.3.1.9). Catalysed by glucose-6-phosphate isomerase: Ga0102493_112769.
* L-Serine => Ammonia + Pyruvate. L-Serine <=> Pyruvate + Ammonia (R00220, EC 4.3.1.19). Catalysed by threonine dehydratase: Ga0102493_11227, Ga0102493_112794.
* Formaldehyde => Formate. S-Formylglutathione + H2O <=> Formate + Glutathione (R00527, EC 3.1.2.12). Catalysed by S-formylglutathione hydrolase: Ga0102493_111939.
* Formaldehyde => Formate. S-(Hydroxymethyl)glutathione + NAD+ <=> S-Formylglutathione + NADH + H+ (R06983, EC 1.1.1.284). Catalysed by S-(hydroxymethyl)glutathione dehydrogenase / alcohol dehydrogenase: Ga0102493_111698, Ga0102493_111938.

## Modules complete in this genome
* Serine biosynthesis, glycerate-3P => serine (M00020)
* Cysteine biosynthesis, serine => cysteine (M00021)
* Citrate cycle, first carbon oxidation, oxaloacetate => 2-oxoglutarate (M00010)
* Citrate cycle, second carbon oxidation, 2-oxoglutarate => oxaloacetate (M00011)
* Glyoxylate cycle (M00012)
* Glycolysis, core module involving three-carbon compounds (M00002)
* PRPP biosynthesis, ribose-5P => PRPP (M00005)
* Glycolysis (Embden-Meyerhof pathway), glucose => pyruvate (M00001)
* Pentose phosphate pathway, non-oxidative phase, fructose-6P => ribose-5P (M00007)
* Entner-Doudoroff pathway, glucose-6P => glyceraldehyde-3P + pyruvate (M00008)
* Citrate cycle (TCA cycle, Krebs cycle) (M00009)
* Propanoyl-CoA metabolism, propanoyl-CoA => succinyl-CoA (M00741)
* Glycine cleavage system (M00621)
* CAM (Crassulacean acid metabolism), dark (M00168)
* Pyruvate oxidation, pyruvate => acetyl-CoA (M00307)
* CAM (Crassulacean acid metabolism), light (M00169)
